A KEGG organism pathway
Organism: Geobacillus sp. Y4.1MC1 (Prokaryotes > Bacteria > Bacilli > Geobacillus)
The steps and any description are KEGG's general ones. This genome's genes are matched to them by orthology.
Only part of this genome's gene assignments is listed here.

Reaction sequence 1
1) L-Valine <=> 3-Methyl-2-oxobutanoic acid. L-Valine + 2-Oxoglutarate <=> 3-Methyl-2-oxobutanoic acid + L-Glutamate (R01214, EC 2.6.1.42). Catalysed by branched-chain amino acid aminotransferase: GY4MC1_0908.
2) 3-Methyl-2-oxobutanoic acid => 2-Dehydropantoate. 5,10-Methylenetetrahydrofolate + 3-Methyl-2-oxobutanoic acid + H2O <=> Tetrahydrofolate + 2-Dehydropantoate (R01226, EC 2.1.2.11). Catalysed by 3-methyl-2-oxobutanoate hydroxymethyltransferase: GY4MC1_1382.
3) 2-Dehydropantoate <=> (R)-Pantoate. (R)-Pantoate + NADP+ <=> 2-Dehydropantoate + NADPH + H+ (R02472, EC 1.1.1.169). Catalysed by 2-dehydropantoate 2-reductase: GY4MC1_2788, GY4MC1_3197.
4) New starting compound: L-Aspartate => beta-Alanine. L-Aspartate <=> beta-Alanine + CO2 (R00489, EC 4.1.1.11). Catalysed by aspartate 1-decarboxylase: GY4MC1_1384.
5) (R)-Pantoate + beta-Alanine => Pantothenate. ATP + (R)-Pantoate + beta-Alanine <=> AMP + Diphosphate + Pantothenate (R02473, EC 6.3.2.1). Catalysed by pantoate--beta-alanine ligase: GY4MC1_1383.

Reaction sequence 2
1) Pantothenate => D-4'-Phosphopantothenate. ATP + Pantothenate <=> ADP + D-4'-Phosphopantothenate (R03018, EC 2.7.1.33). Catalysed by type III pantothenate kinase: GY4MC1_0067.
2) D-4'-Phosphopantothenate => (R)-4'-Phosphopantothenoyl-L-cysteine. CTP + D-4'-Phosphopantothenate + L-Cysteine <=> CMP + Diphosphate + (R)-4'-Phosphopantothenoyl-L-cysteine (R04231, EC 6.3.2.5). Catalysed by phosphopantothenoylcysteine decarboxylase / phosphopantothenate---cysteine ligase: GY4MC1_2739.
3) (R)-4'-Phosphopantothenoyl-L-cysteine => Pantetheine 4'-phosphate. (R)-4'-Phosphopantothenoyl-L-cysteine <=> Pantetheine 4'-phosphate + CO2 (R03269, EC 4.1.1.36). Catalysed by phosphopantothenoylcysteine decarboxylase / phosphopantothenate---cysteine ligase: GY4MC1_2739.
4) Pantetheine 4'-phosphate <=> Dephospho-CoA. ATP + Pantetheine 4'-phosphate <=> Diphosphate + Dephospho-CoA (R03035, EC 2.7.7.3). Catalysed by pantetheine-phosphate adenylyltransferase: GY4MC1_2797.
5) Dephospho-CoA => CoA. ATP + Dephospho-CoA <=> ADP + CoA (R00130, EC 2.7.1.24). Catalysed by dephospho-CoA kinase: GY4MC1_0840.

Reaction sequence 3
1) Uracil <=> 5,6-Dihydrouracil. 5,6-Dihydrouracil + NAD+ <=> Uracil + NADH + H+ (R00977, EC 1.3.1.1). Catalysed by dihydropyrimidine dehydrogenase (NAD+) subunit PreT: GY4MC1_2334, GY4MC1_2476; dihydropyrimidine dehydrogenase (NAD+) subunit PreA: GY4MC1_2335, GY4MC1_2475.
2) 5,6-Dihydrouracil => 3-Ureidopropionate. 5,6-Dihydrouracil + H2O <=> 3-Ureidopropionate (R02269, EC 3.5.2.2). Catalysed by dihydropyrimidinase: GY4MC1_2474.
3) 3-Ureidopropionate => beta-Alanine. 3-Ureidopropionate + H2O <=> beta-Alanine + CO2 + Ammonia (R00905, EC 3.5.1.6). Catalysed by beta-ureidopropionase: GY4MC1_2477; beta-ureidopropionase / N-carbamoyl-L-amino-acid hydrolase: GY4MC1_0205, GY4MC1_1895.
4) New starting compound: Thymine => (R)-5,6-Dihydrothymine. (R)-5,6-Dihydrothymine + NAD+ <=> Thymine + NADH + H+ (R11026, EC 1.3.1.1). Catalysed by dihydropyrimidine dehydrogenase (NAD+) subunit PreT: GY4MC1_2334, GY4MC1_2476; dihydropyrimidine dehydrogenase (NAD+) subunit PreA: GY4MC1_2335, GY4MC1_2475.
5) (R)-5,6-Dihydrothymine => (R)-3-Ureidoisobutyrate. (R)-5,6-Dihydrothymine + H2O <=> (R)-3-Ureidoisobutyrate (R03055, EC 3.5.2.2). Catalysed by dihydropyrimidinase: GY4MC1_2474.
6) (R)-3-Ureidoisobutyrate => (R)-3-Amino-2-methylpropanoate. (R)-3-Ureidoisobutyrate + H2O <=> (R)-3-Amino-2-methylpropanoate + CO2 + Ammonia (R04666, EC 3.5.1.6). Catalysed by beta-ureidopropionase: GY4MC1_2477; beta-ureidopropionase / N-carbamoyl-L-amino-acid hydrolase: GY4MC1_0205, GY4MC1_1895.

Further reactions
* 3-Aminopropanal => beta-Alanine. 3-Aminopropanal + NAD+ + H2O <=> beta-Alanine + NADH + H+ (R00904, EC 1.2.1.3). Catalysed by aldehyde dehydrogenase (NAD+): GY4MC1_1491, GY4MC1_2949.
* CoA + Apo-[acyl-carrier protein] => Acyl-carrier protein + Adenosine 3',5'-bisphosphate. CoA + Apo-[acyl-carrier protein] <=> Adenosine 3',5'-bisphosphate + Acyl-carrier protein (R01625, EC 2.7.8.7). Catalysed by holo-[acyl-carrier protein] synthase: GY4MC1_3590.
* Pyruvate => (S)-2-Acetolactate. (S)-2-Acetolactate + CO2 <=> 2 Pyruvate (R00226, EC 2.2.1.6). Catalysed by acetolactate synthase I/II/III large subunit: GY4MC1_0909, GY4MC1_3404; acetolactate synthase I/III small subunit: GY4MC1_0910.
* (S)-2-Acetolactate => (R)-2,3-Dihydroxy-3-methylbutanoate. (R)-2,3-Dihydroxy-3-methylbutanoate + NADP+ <=> (S)-2-Acetolactate + NADPH + H+ (R04439, EC 1.1.1.86). Catalysed by ketol-acid reductoisomerase: GY4MC1_0911.
* (R)-2,3-Dihydroxy-3-methylbutanoate => 3-Methyl-2-oxobutanoic acid. (R)-2,3-Dihydroxy-3-methylbutanoate <=> 3-Methyl-2-oxobutanoic acid + H2O (R04441, EC 4.2.1.9). Catalysed by dihydroxy-acid dehydratase: GY4MC1_1462.
* Pantetheine => Pantetheine 4'-phosphate. ATP + Pantetheine <=> ADP + Pantetheine 4'-phosphate (R02971, EC 2.7.1.33). Catalysed by type III pantothenate kinase: GY4MC1_0067.
* N-((R)-Pantothenoyl)-L-cysteine => (R)-4'-Phosphopantothenoyl-L-cysteine. ATP + N-((R)-Pantothenoyl)-L-cysteine <=> ADP + (R)-4'-Phosphopantothenoyl-L-cysteine (R04391, EC 2.7.1.33). Catalysed by type III pantothenate kinase: GY4MC1_0067.

The pathway described above: Pantothenate and CoA biosynthesis - Geobacillus sp. Y4.1MC1
KEGG pathway gmc00770
Class: Metabolism > Metabolism of cofactors and vitamins

Modules complete in this genome
* Valine/isoleucine biosynthesis, pyruvate => valine / 2-oxobutanoate => isoleucine (M00019)
* Pyrimidine degradation, uracil => beta-alanine, thymine => 3-aminoisobutanoate (M00046)
* Pantothenate biosynthesis, valine/L-aspartate => pantothenate (M00119)
* Coenzyme A biosynthesis, pantothenate => CoA (M00120)
